Glutamate metabolism in Clostridium sporogenes ATCC 15579
Subsystem of AGORA2 Clostridium sporogenes ATCC 15579, a genome-scale metabolic model of Clostridium sporogenes ATCC 15579, version 2.01. It holds 8 reactions and 11 genes.

- D-Glutamate ⇌ L-glutamate in the cytosol. glutamate racemase (EC 5.1.1.3), encoded by 471871.7.2983.peg.
- 2-Oxoglutarate + L-alanine ⇌ L-glutamate + Pyruvate in the cytosol. L-Alanine Transaminase (EC 2.6.1.2), encoded by 471871.7.1818.peg.
- ATP + L-glutamate + Ammonium → ADP + L-glutamine + H+ + phosphate in the cytosol. Glutamine Synthetase (EC 6.3.1.2), encoded by 471871.7.2982_20.peg.
- L-glutamine + H2O → L-glutamate + Ammonium in the cytosol. glutaminase (EC 1.4.1.13, 1.4.7.1, 3.5.1.2, 3.5.1.38, 4.3.3.6, 6.3.4.2, 6.3.5.2, 6.3.5.4, 6.3.5.5), encoded by 471871.7.831.peg.
- L-glutamate + H+ → 4-Aminobutanoate + CO2 in the cytosol. Glutamate Decarboxylase (EC 4.1.1.15), encoded by 6666666.58973.peg.458 or 6666666.58973.peg.2997.
- L-glutamate + H2O + NAD+ → 2-Oxoglutarate + H+ + NADH + Ammonium in the cytosol. glutamate dehydrogenase (NAD) (EC 1.4.1.4), encoded by 6666666.58973.peg.3112.
- 2 L-glutamate + NADP+ ⇌ 2-Oxoglutarate + L-glutamine + H+ + NADPH in the cytosol. L-Glutamate:NADP+ oxidoreductase (transaminating) (EC 1.4.1.13), encoded by 6666666.58973.peg.2049 and (6666666.58973.peg.2655 or 6666666.58973.peg.274 or 6666666.58973.peg.3190).
- 2-Oxoglutarate + L-glutamine + H+ + NADPH → 2 L-glutamate + NADP+ in the cytosol. glutamate synthase (NADPH) (EC 1.4.1.13), encoded by 6666666.58973.peg.2655 or 6666666.58973.peg.3190 or 6666666.58973.peg.274.

Genes: 471871.7.1818.peg, 471871.7.2982_20.peg, 6666666.58973.peg.458, 6666666.58973.peg.2997, 6666666.58973.peg.3112, 471871.7.831.peg, 6666666.58973.peg.2049, 6666666.58973.peg.2655, 6666666.58973.peg.274, 6666666.58973.peg.3190, 471871.7.2983.peg